De Novo Triacylglycerol Biosynthesis TG(22:1(13Z)/18:3(6Z,9Z,12Z)/20:4(5Z,8Z,11Z,14Z)) (SMP0023627, PW024502)

Organism: Homo sapiens
Category: Metabolic

Description
A triglyceride (TG, triacylglycerol, TAG, or triacylglyceride) is an ester derived from glycerol and three fatty acids. Triglycerides are the main constituents of body fat in humans and other animals, as well as vegetable fat. They are also present in the blood to enable the bidirectional transference of adipose fat and blood glucose from the liver, and are a major component of human skin oils. (Wikipedia) De novo biosynthesis of triglycerides is also known as the phosphatidic acid pathway, and it is mainly associated with the liver and adipose tissue. All membrane-localized enzymes are coloured dark green in the image. First, dihydroxyacetone phosphate (or glycerone phosphate) from glycolysis is used by the cytosolic enzyme glycerol-3-phosphate dehydrogenase [NAD(+)] to synthesize sn-glycerol 3-phosphate. Second, the mitochondrial outer membrane enzyme glycerol-3-phosphate acyltransferase esterifies an acyl-group to the sn-1 position of sn-glycerol 3-phosphate to form 1-acyl-sn-glycerol 3-phosphate (lysophosphatidic acid or LPA). The next three steps are localized to the endoplasmic reticulum membrane. The enzyme 1-acyl-sn-glycerol-3-phosphate acyltransferase converts LPA into phosphatidic acid (1,2-diacyl-sn-glycerol 3-phosphate) by esterifying an acyl-group to the sn-2 position of the glycerol backbone. Next, magnesium-dependent phosphatidate phosphatase catalyzes the conversion of phosphatidic acid into diacylglycerol. Last, the enzyme diacylglycerol O-acyltransferase synthesizes triacylglycerol from diacylglycerol and a fatty acyl-CoA.

Proteins
Glycerol-3-phosphate acyltransferase 1, mitochondrial (GPAM, Q9HCL2); Glycerol-3-phosphate dehydrogenase [NAD(+)], cytoplasmic (GPD1, P21695); 1-acyl-sn-glycerol-3-phosphate acyltransferase alpha (AGPAT1, Q99943); Diacylglycerol O-acyltransferase 1 (DGAT1, O75907); Phosphatidate phosphatase LPIN1 (LPIN1, Q14693)

Metabolites
Arachidonyl-CoA; Coenzyme A; DG(22:1(13Z)/18:3(6Z,9Z,12Z)/0:0); Dihydroxyacetone phosphate; Erucoyl-CoA; Glycerol 3-phosphate; Hydrogen Ion; LPA(22:1(13Z)/0:0); NAD; NADH; PA(22:1(13Z)/18:3(6Z,9Z,12Z)); Phosphate; TG(22:1(13Z)/18:3(6Z,9Z,12Z)/20:4(5Z,8Z,11Z,14Z)); Water; gamma-Linolenoyl-CoA

Steps
1. NADH + Dihydroxyacetone phosphate + Hydrogen Ion => NAD + Glycerol 3-phosphate; catalysed by Glycerol-3-phosphate dehydrogenase [NAD(+)], cytoplasmic (GPD1)
2. Glycerol 3-phosphate + Erucoyl-CoA => Coenzyme A + LPA(22:1(13Z)/0:0); catalysed by Glycerol-3-phosphate acyltransferase 1, mitochondrial (GPAM)
3. LPA(22:1(13Z)/0:0) + gamma-Linolenoyl-CoA => Coenzyme A + PA(22:1(13Z)/18:3(6Z,9Z,12Z)); catalysed by 1-acyl-sn-glycerol-3-phosphate acyltransferase alpha (AGPAT1)
4. Water + PA(22:1(13Z)/18:3(6Z,9Z,12Z)) => DG(22:1(13Z)/18:3(6Z,9Z,12Z)/0:0) + Phosphate; catalysed by Phosphatidate phosphatase LPIN1 (LPIN1)
5. Arachidonyl-CoA + DG(22:1(13Z)/18:3(6Z,9Z,12Z)/0:0) => Coenzyme A + TG(22:1(13Z)/18:3(6Z,9Z,12Z)/20:4(5Z,8Z,11Z,14Z)); catalysed by Diacylglycerol O-acyltransferase 1 (DGAT1)

Linked pathways
Glycolysis via Dihydroxyacetone phosphate

References
PMID 18238778, PMID 21873652, PMID 16214399, PMID 8944226, PMID 24549054, PMID 7772607, PMID 14702039, PMID 17974005